Cell Envelope Biosynthesis in an organism that the file does not name (part 2 of 2)
Subsystem of test_dfba_model (Halo-GEM), a genome-scale metabolic model of an organism that the file does not name. It holds 183 reactions and 42 genes.

- Nicotinamide adenine dinucleotide - reduced + H+ + 0.000510842 prot_TD01GL002067 + Trans-3-cis-5-dodecenoyl-[acyl-carrier protein] => Nicotinamide adenine dinucleotide + Cis-dodec-5-enoyl-[acyl-carrier protein] (n-C12:1) in the cytosol. Enoyl-[acyl-carrier-protein] reductase (NADH) (n-C12:1) (No1) (EC 1.3.1.9), encoded by TD01GL002067.
- Malonyl-[acyl-carrier protein] + H+ + Cis-dodec-5-enoyl-[acyl-carrier protein] (n-C12:1) + 6.51218e-06 prot_TD01GL000147 => 3-oxo-cis-myristol-7-eoyl-[acyl-carrier protein] + Acyl carrier protein + CO2 in the cytosol. 3-oxoacyl-[acyl-carrier-protein] synthase (n-C14:1) (No1) (EC 2.3.1.41), encoded by TD01GL000147.
- 3-oxo-cis-myristol-7-eoyl-[acyl-carrier protein] + Nicotinamide adenine dinucleotide phosphate - reduced + H+ + 0.000282158 prot_TD01GL002267 => (R)-3-hydroxy-cis-myristol-7-eoyl-[acyl-carrier protein] + Nicotinamide adenine dinucleotide phosphate in the cytosol. 3-oxoacyl-[acyl-carrier-protein] reductase (n-C14:1) (No1) (EC 1.1.1.100), encoded by TD01GL002267.
- (R)-3-hydroxy-cis-myristol-7-eoyl-[acyl-carrier protein] => pmet_3HAD141 in the cytosol. 3-hydroxyacyl-[acyl-carrier-protein] dehydratase (n-C14:1) (arm), no gene assigned.
- pmet_3HAD141 + 3.41267e-07 prot_TD01GL000534 => H2O + Trans-3-cis-7-myristoleoyl-[acyl-carrier protein] in the cytosol. 3-hydroxyacyl-[acyl-carrier-protein] dehydratase (n-C14:1) (No1) (EC 4.2.1.61), encoded by TD01GL000534.
- Nicotinamide adenine dinucleotide - reduced + H+ + 1.44015e-06 prot_TD01GL002067 + Trans-3-cis-7-myristoleoyl-[acyl-carrier protein] => Nicotinamide adenine dinucleotide + Cis-tetradec-7-enoyl-[acyl-carrier protein] (n-C14:1) in the cytosol. Enoyl-[acyl-carrier-protein] reductase (NADH) (n-C14:1) (No1) (EC 1.3.1.9), encoded by TD01GL002067.
- H2O + 5.01151e-08 prot_TD01GL001271 + Cis-tetradec-7-enoyl-[acyl-carrier protein] (n-C14:1) => Acyl carrier protein + H+ + Tetradecenoate (n-C14:1) in the cytosol. Fatty-acyl-ACP hydrolase (No1) (EC 3.1.2.14), encoded by TD01GL001271.
- Acyl carrier protein + ATP + Decanoate (n-C10:0) + 0.000261382 prot_TD01GL000828 + 0.0227198 prot_TD01GL002266 => AMP + Diphosphate + Decanoyl-ACP (n-C10:0ACP) in the cytosol. Acyl-[acyl-carrier-protein] synthetase  (n-C10:0) (No1) (EC 6.2.1.20), encoded by TD01GL000828 and TD01GL002266.
- Malonyl-[acyl-carrier protein] + H+ + Decanoyl-ACP (n-C10:0ACP) => pmet_3OAS120 in the cytosol. 3-oxoacyl-[acyl-carrier-protein] synthase (n-C12:0) (arm), no gene assigned.
- pmet_3OAS120 + 0.000118268 prot_TD01GL002265 => 3-Oxododecanoyl-[acyl-carrier protein] + Acyl carrier protein + CO2 in the cytosol. 3-oxoacyl-[acyl-carrier-protein] synthase (n-C12:0) (No1) (EC 2.3.1.86), encoded by TD01GL002265.
- 3-Oxododecanoyl-[acyl-carrier protein] + Nicotinamide adenine dinucleotide phosphate - reduced + H+ + 2.15839e-08 prot_TD01GL002267 => (R)-3-Hydroxydodecanoyl-[acyl-carrier protein] + Nicotinamide adenine dinucleotide phosphate in the cytosol. 3-oxoacyl-[acyl-carrier-protein] reductase (n-C12:0) (No1) (EC 1.1.1.100, 2.3.1.-, 2.3.1.85, 2.3.1.86), encoded by TD01GL002267.
- (R)-3-Hydroxydodecanoyl-[acyl-carrier protein] => pmet_R04965 in the cytosol. 3-hydroxyacyl-[acyl-carrier-protein] dehydratase (n-C12:0) (arm), no gene assigned.
- pmet_R04965 + 1.35392e-06 prot_TD01GL000534 => H2O + Trans-Dodec-2-enoyl-[acyl-carrier protein] in the cytosol. 3-hydroxyacyl-[acyl-carrier-protein] dehydratase (n-C12:0) (No1) (EC 2.3.1.-, 2.3.1.85, 2.3.1.86, 4.2.1.58, 4.2.1.59, 4.2.1.60, 4.2.1.61), encoded by TD01GL000534.
- Trans-Dodec-2-enoyl-[acyl-carrier protein] + Nicotinamide adenine dinucleotide - reduced + H+ + 2.83154e-06 prot_TD01GL002067 => Nicotinamide adenine dinucleotide + Dodecanoyl-ACP (n-C12:0ACP) in the cytosol. Enoyl-[acyl-carrier-protein] reductase (NADH) (n-C12:0) (No1) (EC 2.3.1.-), encoded by TD01GL002067.
- H2O + Dodecanoyl-ACP (n-C12:0ACP) + 0.000501965 prot_TD01GL001271 => Acyl carrier protein + H+ + Dodecanoate (n-C12:0) in the cytosol. Fatty-acyl-ACP hydrolase (No1) (EC 3.1.2.21), encoded by TD01GL001271.
- Trans-Dodec-2-enoyl-[acyl-carrier protein] + Nicotinamide adenine dinucleotide phosphate - reduced + H+ + 8.59466e-09 prot_TD01GL002067 => Nicotinamide adenine dinucleotide phosphate + Dodecanoyl-ACP (n-C12:0ACP) in the cytosol. Enoyl-[acyl-carrier-protein] reductase (NADPH) (n-C12:0) (No1) (EC 2.3.1.86), encoded by TD01GL002067.
- pmet_R04965 + 6.40832e-06 prot_TD01GL000148 => H2O + Trans-Dodec-2-enoyl-[acyl-carrier protein] in the cytosol. 3-hydroxyacyl-[acyl-carrier-protein] dehydratase (n-C12:0) (No2) (EC 2.3.1.-, 2.3.1.85, 2.3.1.86, 4.2.1.58, 4.2.1.59, 4.2.1.60, 4.2.1.61), encoded by TD01GL000148.
- (R)-3-Hydroxydodecanoyl-[acyl-carrier protein] + Nicotinamide adenine dinucleotide phosphate + 0.0394778 prot_TD01GL002267 => 3-Oxododecanoyl-[acyl-carrier protein] + Nicotinamide adenine dinucleotide phosphate - reduced + H+ in the cytosol. 3-oxoacyl-[acyl-carrier-protein] reductase (n-C12:0) (reversible) (No1) (EC 1.1.1.100, 2.3.1.-, 2.3.1.85, 2.3.1.86), encoded by TD01GL002267.
- pmet_3OAS120 + 1.28437e-07 prot_TD01GL000147 => 3-Oxododecanoyl-[acyl-carrier protein] + Acyl carrier protein + CO2 in the cytosol. 3-oxoacyl-[acyl-carrier-protein] synthase (n-C12:0) (No2) (EC 2.3.1.86), encoded by TD01GL000147.
- H2O + Decanoyl-ACP (n-C10:0ACP) + 0.00168018 prot_TD01GL001271 => Acyl carrier protein + H+ + Decanoate (n-C10:0) in the cytosol. Fatty-acyl-ACP hydrolase (No1) (EC 3.1.2.21), encoded by TD01GL001271.
- Nicotinamide adenine dinucleotide phosphate - reduced + H+ + 3.43743e-06 prot_TD01GL002067 + Trans-3-cis-7-myristoleoyl-[acyl-carrier protein] => Nicotinamide adenine dinucleotide phosphate + Cis-tetradec-7-enoyl-[acyl-carrier protein] (n-C14:1) in the cytosol. Enoyl-[acyl-carrier-protein] reductase (NADPH) (n-C14:1) (No1) (EC 1.3.1.10), encoded by TD01GL002067.
- pmet_3HAD141 + 1.35297 prot_TD01GL000148 => H2O + Trans-3-cis-7-myristoleoyl-[acyl-carrier protein] in the cytosol. 3-hydroxyacyl-[acyl-carrier-protein] dehydratase (n-C14:1) (No2) (EC 4.2.1.61), encoded by TD01GL000148.
- Nicotinamide adenine dinucleotide phosphate - reduced + H+ + 7.21794e-06 prot_TD01GL002067 + Trans-3-cis-5-dodecenoyl-[acyl-carrier protein] => Nicotinamide adenine dinucleotide phosphate + Cis-dodec-5-enoyl-[acyl-carrier protein] (n-C12:1) in the cytosol. Enoyl-[acyl-carrier-protein] reductase (NADPH) (n-C12:1) (No1) (EC 1.3.1.10), encoded by TD01GL002067.
- pmet_3HAD121 + 6.36295e-08 prot_TD01GL000148 => H2O + Trans-3-cis-5-dodecenoyl-[acyl-carrier protein] in the cytosol. 3-hydroxyacyl-[acyl-carrier-protein] dehydratase (n-C12:1) (No2) (EC 4.2.1.61), encoded by TD01GL000148.
- Cis-dec-3-enoyl-[acyl-carrier protein] (n-C10:1) => Trans-Dec-2-enoyl-[acyl-carrier protein] in the cytosol. Trans-2-decenoyl-ACP isomerase (reversible), encoded by TD01GL000148.
- Trans-Dec-2-enoyl-[acyl-carrier protein] + Nicotinamide adenine dinucleotide - reduced + H+ + 8.44613e-09 prot_TD01GL002067 => Nicotinamide adenine dinucleotide + Decanoyl-ACP (n-C10:0ACP) in the cytosol. Enoyl-[acyl-carrier-protein] reductase (NADH) (n-C10:0) (No1) (EC 2.3.1.-), encoded by TD01GL002067.
- Trans-Dec-2-enoyl-[acyl-carrier protein] + Nicotinamide adenine dinucleotide phosphate - reduced + H+ + 7.19979e-07 prot_TD01GL002067 => Nicotinamide adenine dinucleotide phosphate + Decanoyl-ACP (n-C10:0ACP) in the cytosol. Enoyl-[acyl-carrier-protein] reductase (NADPH) (n-C10:0) (No1) (EC 2.3.1.86), encoded by TD01GL002067.
- pmet_R04535 + 4.63479e-07 prot_TD01GL000148 => Trans-Dec-2-enoyl-[acyl-carrier protein] + H2O in the cytosol. 3-hydroxyacyl-[acyl-carrier-protein] dehydratase (n-C10:0) (No2) (EC 2.3.1.-, 2.3.1.85, 2.3.1.86, 4.2.1.58, 4.2.1.59, 4.2.1.60, 4.2.1.61), encoded by TD01GL000148.
- (R)-3-Hydroxydecanoyl-[acyl-carrier protein] + Nicotinamide adenine dinucleotide phosphate + 2.40658e-06 prot_TD01GL002267 => 3-Oxodecanoyl-[acyl-carrier protein] + Nicotinamide adenine dinucleotide phosphate - reduced + H+ in the cytosol. 3-oxoacyl-[acyl-carrier-protein] reductase (n-C10:0) (reversible) (No1) (EC 1.1.1.100, 2.3.1.-, 2.3.1.85, 2.3.1.86), encoded by TD01GL002267.
- pmet_3OAS100 + 7.0873e-06 prot_TD01GL000147 => 3-Oxodecanoyl-[acyl-carrier protein] + Acyl carrier protein + CO2 in the cytosol. 3-oxoacyl-[acyl-carrier-protein] synthase (n-C10:0) (No2) (EC 2.3.1.86), encoded by TD01GL000147.
- H2O + Octanoyl-ACP (n-C8:0ACP) + 1.16036e-06 prot_TD01GL001271 => Acyl carrier protein + Octanoate (n-C8:0) + H+ in the cytosol. Fatty-acyl-ACP hydrolase (No1) (EC 3.1.2.21), encoded by TD01GL001271.
- Nicotinamide adenine dinucleotide phosphate - reduced + H+ + 1.10697e-06 prot_TD01GL002067 + Trans-3-cis-9-palmitoleoyl-[acyl-carrier protein] => Nicotinamide adenine dinucleotide phosphate + Cis-hexadec-9-enoyl-[acyl-carrier protein] (n-C16:1) in the cytosol. Enoyl-[acyl-carrier-protein] reductase (NADPH) (n-C16:1) (No1) (EC 1.3.1.10), encoded by TD01GL002067.
- pmet_3HAD161 + 1.07253 prot_TD01GL000148 => H2O + Trans-3-cis-9-palmitoleoyl-[acyl-carrier protein] in the cytosol. 3-hydroxyacyl-[acyl-carrier-protein] dehydratase (n-C16:1) (No2) (EC 4.2.1.61), encoded by TD01GL000148.
- Trans-Hexadec-2-enoyl-[acyl-carrier protein] + Nicotinamide adenine dinucleotide - reduced + H+ + 0.000215533 prot_TD01GL002067 => Nicotinamide adenine dinucleotide + Palmitoyl-ACP (n-C16:0ACP) in the cytosol. Enoyl-[acyl-carrier-protein] reductase (NADH) (n-C16:0) (No1) (EC 1.3.1.9), encoded by TD01GL002067.
- pmet_R04544 + 0.0667901 prot_TD01GL000148 => Trans-Hexadec-2-enoyl-[acyl-carrier protein] + H2O in the cytosol. 3-hydroxyacyl-[acyl-carrier-protein] dehydratase (n-C16:0) (No2) (EC 2.3.1.-, 2.3.1.85, 2.3.1.86, 4.2.1.59, 4.2.1.61), encoded by TD01GL000148.
- R-3-hydroxypalmitoyl-[acyl-carrier protein] + Nicotinamide adenine dinucleotide phosphate + 1.61883e-07 prot_TD01GL002267 => 3-Oxohexadecanoyl-[acyl-carrier protein] + Nicotinamide adenine dinucleotide phosphate - reduced + H+ in the cytosol. 3-oxoacyl-[acyl-carrier-protein] reductase (n-C16:0) (reversible) (No1) (EC 1.1.1.100, 2.3.1.-, 2.3.1.85, 2.3.1.86), encoded by TD01GL002267.
- pmet_3OAS160 + 0.0122907 prot_TD01GL000147 => 3-Oxohexadecanoyl-[acyl-carrier protein] + Acyl carrier protein + CO2 in the cytosol. 3-oxoacyl-[acyl-carrier-protein] synthase (n-C16:0) (No2) (EC 2.3.1.86), encoded by TD01GL000147.
- Nicotinamide adenine dinucleotide - reduced + H+ + Trans-Tetradec-2-enoyl-[acyl-carrier protein] + 1.01268e-06 prot_TD01GL002067 => Nicotinamide adenine dinucleotide + Myristoyl-ACP (n-C14:0ACP) in the cytosol. Enoyl-[acyl-carrier-protein] reductase (NADH) (n-C14:0) (No1) (EC 2.3.1.-), encoded by TD01GL002067.
- pmet_RXN-9537 + 0.00012577 prot_TD01GL000148 => H2O + Trans-Tetradec-2-enoyl-[acyl-carrier protein] in the cytosol. 3-hydroxyacyl-[acyl-carrier-protein] dehydratase (n-C14:0) (No2) (EC 2.3.1.-, 2.3.1.85, 2.3.1.86, 4.2.1.59, 4.2.1.61), encoded by TD01GL000148.
- Nicotinamide adenine dinucleotide phosphate + (R)-3-Hydroxytetradecanoyl-[acyl-carrier protein] + 1.05335e-07 prot_TD01GL002267 => 3-Oxotetradecanoyl-[acyl-carrier protein] + Nicotinamide adenine dinucleotide phosphate - reduced + H+ in the cytosol. 3-oxoacyl-[acyl-carrier-protein] reductase (n-C14:0) (reversible) (No1) (EC 1.1.1.100, 2.3.1.-, 2.3.1.85, 2.3.1.86), encoded by TD01GL002267.
- pmet_3OAS140 + 0.0201845 prot_TD01GL000147 => 3-Oxotetradecanoyl-[acyl-carrier protein] + Acyl carrier protein + CO2 in the cytosol. 3-oxoacyl-[acyl-carrier-protein] synthase (n-C14:0) (No2) (EC 2.3.1.86), encoded by TD01GL000147.
- pmet_3OAS180 + 0.00173028 prot_TD01GL000147 => 3-Oxooctadecanoyl-[acyl-carrier protein] + Acyl carrier protein + CO2 in the cytosol. 3-oxoacyl-[acyl-carrier-protein] synthase (n-C18:0) (No2) (EC 2.3.1.41), encoded by TD01GL000147.
- ATP [cytosol] + Coenzyme A [cytosol] + H+ [periplasm] + Dodecanoate (n-C12:0) [periplasm] => AMP [cytosol] + Dodecanoyl-CoA (n-C12:0CoA) [cytosol] + Diphosphate [cytosol] + H+ [cytosol]. Fatty-acid-CoA ligase (dodecanoate transport via vectoral Co-A coupling), encoded by TD01GL001277.
- H2O + Dodecanoyl-CoA (n-C12:0CoA) + 0.000128248 prot_TD01GL003102 => Coenzyme A + H+ + Dodecanoate (n-C12:0) in the cytosol. Fatty-acid-CoA thioesterase (dodecanoate) (No1) (EC 3.1.2.2), encoded by TD01GL003102.
- ATP [cytosol] + Coenzyme A [cytosol] + H+ [periplasm] + Hexadecenoate (n-C16:1) [periplasm] => AMP [cytosol] + Diphosphate [cytosol] + H+ [cytosol] + Hexadecenoyl-CoA (n-C16:1CoA) [cytosol]. Fatty-acid-CoA ligase (hexadecenoate transport via vectoral Co-A coupling), encoded by TD01GL001277.
- H2O + Hexadecenoyl-CoA (n-C16:1CoA) => Coenzyme A + H+ + Hexadecenoate (n-C16:1) in the cytosol. Fatty-acid-CoA thioesterase (hexadecenoate), encoded by TD01GL003102.
- ATP [cytosol] + Coenzyme A [cytosol] + H+ [periplasm] + Tetradecanoate (n-C14:0) [periplasm] => AMP [cytosol] + Diphosphate [cytosol] + H+ [cytosol] + Tetradecanoyl-CoA (n-C14:0CoA) [cytosol]. Fatty-acid-CoA ligase (tetradecanoate transport via vectoral Co-A coupling), encoded by TD01GL001277.
- H2O + Tetradecanoyl-CoA (n-C14:0CoA) + 1.10332e-05 prot_TD01GL003102 => Coenzyme A + H+ + Tetradecanoate (n-C14:0) in the cytosol. Fatty-acid-CoA thioesterase (tetradecanoate) (No1) (EC 3.1.2.2), encoded by TD01GL003102.
- ATP [cytosol] + Coenzyme A [cytosol] + H+ [periplasm] + Tetradecenoate (n-C14:1) [periplasm] => AMP [cytosol] + Diphosphate [cytosol] + H+ [cytosol] + Tetradecenoyl-CoA (n-C14:1CoA) [cytosol]. Fatty-acid-CoA ligase (tetradecenoate transport via vectoral Co-A coupling), encoded by TD01GL001277.
- H2O + Tetradecenoyl-CoA (n-C14:1CoA) => Coenzyme A + H+ + Tetradecenoate (n-C14:1) in the cytosol. Fatty-acid-CoA thioesterase (tetradecenoate), encoded by TD01GL003102.
- ATP [cytosol] + Coenzyme A [cytosol] + H+ [periplasm] + Octadecanoate (n-C18:0) [periplasm] => AMP [cytosol] + Diphosphate [cytosol] + H+ [cytosol] + Stearoyl-CoA (n-C18:0CoA) [cytosol]. Fatty-acid-CoA ligase (octadecanoate transport via vectoral Co-A coupling), encoded by TD01GL001277.
- H2O + Stearoyl-CoA (n-C18:0CoA) + 0.0680615 prot_TD01GL003102 => Coenzyme A + H+ + Octadecanoate (n-C18:0) in the cytosol. Fatty-acid-CoA thioesterase (octadecanoate) (No1) (EC 3.1.2.2), encoded by TD01GL003102.
- ATP [cytosol] + Coenzyme A [cytosol] + Octanoate (n-C8:0) [periplasm] + H+ [periplasm] => AMP [cytosol] + Octanoyl-CoA (n-C8:0CoA) [cytosol] + Diphosphate [cytosol] + H+ [cytosol]. Fatty-acid-CoA ligase (octanoate transport via vectoral Co-A coupling), encoded by TD01GL001277.
- H2O + Octanoyl-CoA (n-C8:0CoA) => Coenzyme A + Octanoate (n-C8:0) + H+ in the cytosol. Fatty-acid-CoA thioesterase (octanoate), encoded by TD01GL003102.
- ATP [cytosol] + Coenzyme A [cytosol] + H+ [periplasm] + Decanoate (n-C10:0) [periplasm] => AMP [cytosol] + Diphosphate [cytosol] + H+ [cytosol] + Decanoyl-CoA (n-C10:0CoA) [cytosol]. Fatty-acid-CoA ligase (decanoate transport via vectoral Co-A coupling), encoded by TD01GL001277.
- H2O + Decanoyl-CoA (n-C10:0CoA) + 0.000183075 prot_TD01GL003102 => Coenzyme A + H+ + Decanoate (n-C10:0) in the cytosol. Fatty-acid-CoA thioesterase (decanoate) (No1) (EC 3.1.2.2), encoded by TD01GL003102.
- ATP [cytosol] + Coenzyme A [cytosol] + Hexanoate (n-C6:0) [periplasm] + H+ [periplasm] => AMP [cytosol] + Diphosphate [cytosol] + H+ [cytosol] + Hexanoyl-CoA (n-C6:0CoA) [cytosol]. Fatty-acid-CoA ligase (hexanoate transport via vectoral Co-A coupling), encoded by TD01GL001277.
- H2O + Hexanoyl-CoA (n-C6:0CoA) => Coenzyme A + Hexanoate (n-C6:0) + H+ in the cytosol. Fatty-acid-CoA thioesterase (hexanoate), encoded by TD01GL003102.
- Malonyl-[acyl-carrier protein] + H+ + Butyryl-ACP (n-C4:0ACP) => pmet_3OAS60 in the cytosol. 3-oxoacyl-[acyl-carrier-protein] synthase (n-C6:0) (arm), no gene assigned.
- pmet_3OAS60 + 4.75265e-06 prot_TD01GL002265 => 3-Oxohexanoyl-[acyl-carrier protein] + Acyl carrier protein + CO2 in the cytosol. 3-oxoacyl-[acyl-carrier-protein] synthase (n-C6:0) (No1) (EC 2.3.1.86), encoded by TD01GL002265.
- 3-Oxohexanoyl-[acyl-carrier protein] + Nicotinamide adenine dinucleotide phosphate - reduced + H+ + 4.00072e-06 prot_TD01GL002267 => (R)-3-Hydroxyhexanoyl-[acyl-carrier protein] + Nicotinamide adenine dinucleotide phosphate in the cytosol. 3-oxoacyl-[acyl-carrier-protein] reductase (n-C6:0) (No1) (EC 1.1.1.100, 2.3.1.-, 2.3.1.85, 2.3.1.86), encoded by TD01GL002267.
- (R)-3-Hydroxyhexanoyl-[acyl-carrier protein] => pmet_R04954 in the cytosol. 3-hydroxyacyl-[acyl-carrier-protein] dehydratase (n-C6:0) (arm), no gene assigned.
- pmet_R04954 + 2.17209e-05 prot_TD01GL000534 => H2O + Trans-Hex-2-enoyl-[acyl-carrier protein] in the cytosol. 3-hydroxyacyl-[acyl-carrier-protein] dehydratase (n-C6:0) (No1) (EC 2.3.1.-, 2.3.1.85, 2.3.1.86, 4.2.1.58, 4.2.1.59), encoded by TD01GL000534.
- Trans-Hex-2-enoyl-[acyl-carrier protein] + Nicotinamide adenine dinucleotide - reduced + H+ + 0.000386756 prot_TD01GL002067 => Nicotinamide adenine dinucleotide + Hexanoyl-ACP (n-C6:0ACP) in the cytosol. Enoyl-[acyl-carrier-protein] reductase (NADH) (n-C6:0) (No1) (EC 2.3.1.-), encoded by TD01GL002067.
- Malonyl-[acyl-carrier protein] + H+ + Hexanoyl-ACP (n-C6:0ACP) => pmet_3OAS80 in the cytosol. 3-oxoacyl-[acyl-carrier-protein] synthase (n-C8:0) (arm), no gene assigned.
- pmet_3OAS80 + 2.82948e-06 prot_TD01GL002265 => 3-Oxooctanoyl-[acyl-carrier protein] + Acyl carrier protein + CO2 in the cytosol. 3-oxoacyl-[acyl-carrier-protein] synthase (n-C8:0) (No1) (EC 2.3.1.86), encoded by TD01GL002265.
- 3-Oxooctanoyl-[acyl-carrier protein] + Nicotinamide adenine dinucleotide phosphate - reduced + H+ + 0.0012504 prot_TD01GL002267 => (R)-3-Hydroxyoctanoyl-[acyl-carrier protein] + Nicotinamide adenine dinucleotide phosphate in the cytosol. 3-oxoacyl-[acyl-carrier-protein] reductase (n-C8:0) (No1) (EC 1.1.1.100, 2.3.1.-, 2.3.1.85, 2.3.1.86), encoded by TD01GL002267.
- (R)-3-Hydroxyoctanoyl-[acyl-carrier protein] => pmet_4.2.1.59-RXN in the cytosol. 3-hydroxyacyl-[acyl-carrier-protein] dehydratase (n-C8:0) (arm), no gene assigned.
- pmet_4.2.1.59-RXN + 1.10276e-06 prot_TD01GL000534 => Trans-Oct-2-enoyl-[acyl-carrier protein] + H2O in the cytosol. 3-hydroxyacyl-[acyl-carrier-protein] dehydratase (n-C8:0) (No1) (EC 2.3.1.-, 2.3.1.85, 2.3.1.86, 4.2.1.58, 4.2.1.59, 4.2.1.61), encoded by TD01GL000534.
- Trans-Oct-2-enoyl-[acyl-carrier protein] + Nicotinamide adenine dinucleotide phosphate - reduced + H+ + 0.0775408 prot_TD01GL002067 => Nicotinamide adenine dinucleotide phosphate + Octanoyl-ACP (n-C8:0ACP) in the cytosol. Enoyl-[acyl-carrier-protein] reductase (NADPH) (n-C8:0) (No1) (EC 2.3.1.86), encoded by TD01GL002067.
- Trans-Oct-2-enoyl-[acyl-carrier protein] + Nicotinamide adenine dinucleotide - reduced + H+ + 0.00031646 prot_TD01GL002067 => Nicotinamide adenine dinucleotide + Octanoyl-ACP (n-C8:0ACP) in the cytosol. Enoyl-[acyl-carrier-protein] reductase (NADH) (n-C8:0) (No1) (EC 2.3.1.-), encoded by TD01GL002067.
- pmet_4.2.1.59-RXN + 0.000271935 prot_TD01GL000148 => Trans-Oct-2-enoyl-[acyl-carrier protein] + H2O in the cytosol. 3-hydroxyacyl-[acyl-carrier-protein] dehydratase (n-C8:0) (No2) (EC 2.3.1.-, 2.3.1.85, 2.3.1.86, 4.2.1.58, 4.2.1.59, 4.2.1.61), encoded by TD01GL000148.
- (R)-3-Hydroxyoctanoyl-[acyl-carrier protein] + Nicotinamide adenine dinucleotide phosphate + 2.04034e-08 prot_TD01GL002267 => 3-Oxooctanoyl-[acyl-carrier protein] + Nicotinamide adenine dinucleotide phosphate - reduced + H+ in the cytosol. 3-oxoacyl-[acyl-carrier-protein] reductase (n-C8:0) (reversible) (No1) (EC 1.1.1.100, 2.3.1.-, 2.3.1.85, 2.3.1.86), encoded by TD01GL002267.
- pmet_3OAS80 + 0.00050897 prot_TD01GL000147 => 3-Oxooctanoyl-[acyl-carrier protein] + Acyl carrier protein + CO2 in the cytosol. 3-oxoacyl-[acyl-carrier-protein] synthase (n-C8:0) (No2) (EC 2.3.1.86), encoded by TD01GL000147.
- Trans-Hex-2-enoyl-[acyl-carrier protein] + Nicotinamide adenine dinucleotide phosphate - reduced + H+ + 0.0117096 prot_TD01GL002067 => Nicotinamide adenine dinucleotide phosphate + Hexanoyl-ACP (n-C6:0ACP) in the cytosol. Enoyl-[acyl-carrier-protein] reductase (NADPH) (n-C6:0) (No1) (EC 2.3.1.86), encoded by TD01GL002067.
- pmet_R04954 + 9.67184e-05 prot_TD01GL000148 => H2O + Trans-Hex-2-enoyl-[acyl-carrier protein] in the cytosol. 3-hydroxyacyl-[acyl-carrier-protein] dehydratase (n-C6:0) (No2) (EC 2.3.1.-, 2.3.1.85, 2.3.1.86, 4.2.1.58, 4.2.1.59), encoded by TD01GL000148.
- (R)-3-Hydroxyhexanoyl-[acyl-carrier protein] + Nicotinamide adenine dinucleotide phosphate + 1.48165e-06 prot_TD01GL002267 => 3-Oxohexanoyl-[acyl-carrier protein] + Nicotinamide adenine dinucleotide phosphate - reduced + H+ in the cytosol. 3-oxoacyl-[acyl-carrier-protein] reductase (n-C6:0) (reversible) (No1) (EC 1.1.1.100, 2.3.1.-, 2.3.1.85, 2.3.1.86), encoded by TD01GL002267.
- pmet_3OAS60 + 0.00106197 prot_TD01GL000147 => 3-Oxohexanoyl-[acyl-carrier protein] + Acyl carrier protein + CO2 in the cytosol. 3-oxoacyl-[acyl-carrier-protein] synthase (n-C6:0) (No2) (EC 2.3.1.86), encoded by TD01GL000147.
- ATP + 2 D-Alanine + 2.08107e-07 prot_TD01GL002299 => ADP + Phosphate + D-Alanyl-D-alanine + H+ in the cytosol. D-alanine-D-alanine ligase (reversible) (No1) (EC 6.3.2.4), encoded by TD01GL002299.
- ADP + Phosphate + D-Alanyl-D-alanine + H+ + 6.41002e-08 prot_TD01GL002299 => ATP + 2 D-Alanine in the cytosol. D-alanine-D-alanine ligase (reversible) (reversible) (No1) (EC 6.3.2.4), encoded by TD01GL002299.
- (3R)-3-Hydroxyacyl-[acyl-carrier protein] => pmet_3HAD40 in the cytosol. 3-hydroxyacyl-[acyl-carrier-protein] dehydratase (n-C4:0) (arm), no gene assigned.
- pmet_3HAD40 + 2.13214e-05 prot_TD01GL000534 => But-2-enoyl-[acyl-carrier protein] + H2O in the cytosol. 3-hydroxyacyl-[acyl-carrier-protein] dehydratase (n-C4:0) (No1) (EC 4.2.1.58), encoded by TD01GL000534.
- But-2-enoyl-[acyl-carrier protein] + Nicotinamide adenine dinucleotide phosphate - reduced + H+ + 4.60152e-07 prot_TD01GL002067 => Nicotinamide adenine dinucleotide phosphate + Butyryl-ACP (n-C4:0ACP) in the cytosol. Enoyl-[acyl-carrier-protein] reductase (NADPH) (n-C4:0) (No1) (EC 2.3.1.86), encoded by TD01GL002067.
- But-2-enoyl-[acyl-carrier protein] + Nicotinamide adenine dinucleotide - reduced + H+ + 0.769177 prot_TD01GL002067 => Nicotinamide adenine dinucleotide + Butyryl-ACP (n-C4:0ACP) in the cytosol. Enoyl-[acyl-carrier-protein] reductase (NADH) (n-C4:0) (No1) (EC 2.3.1.-), encoded by TD01GL002067.
- pmet_3HAD40 + 0.00419474 prot_TD01GL000148 => But-2-enoyl-[acyl-carrier protein] + H2O in the cytosol. 3-hydroxyacyl-[acyl-carrier-protein] dehydratase (n-C4:0) (No2) (EC 4.2.1.58), encoded by TD01GL000148.
- Acetoacetyl-ACP + Nicotinamide adenine dinucleotide phosphate - reduced + H+ + 0.000161896 prot_TD01GL002267 => Nicotinamide adenine dinucleotide phosphate + (3R)-3-Hydroxyacyl-[acyl-carrier protein] in the cytosol. 3-oxoacyl-[acyl-carrier-protein] reductase (n-C4:0) (No1) (EC 1.1.1.100), encoded by TD01GL002267.
- Nicotinamide adenine dinucleotide phosphate + (3R)-3-Hydroxyacyl-[acyl-carrier protein] + 1.04664e-05 prot_TD01GL002267 => Acetoacetyl-ACP + Nicotinamide adenine dinucleotide phosphate - reduced + H+ in the cytosol. 3-oxoacyl-[acyl-carrier-protein] reductase (n-C4:0) (reversible) (No1) (EC 1.1.1.100), encoded by TD01GL002267.